SRR22360839_bin.3 (ParkinsonLab/Chicken_microbiome): L-aspartate degradation I
Organism: an organism or community that the file does not name
7 reactions and 1 gene.

- 2-Oxoglutarate + L-Aspartate ⇌ L-Glutamate + Oxaloacetate in the cytosol. L-Aspartate:2-oxoglutarate aminotransferase (EC 2.6.1.1), encoded by k141_124059_1095_19.
- 2-Oxoglutarate + L-Phenylalanine ⇌ L-Glutamate + Phenylpyruvate in the cytosol. L-Phenylalanine:2-oxoglutarate aminotransferase (EC 2.6.1.1, 2.6.1.57, 2.6.1.27), encoded by k141_124059_1095_19.
- 2-Oxoglutarate + L-Tyrosine ⇌ L-Glutamate + p-hydroxyphenylpyruvate in the cytosol. L-Tyrosine:2-oxoglutarate aminotransferase (EC 2.6.1.1), encoded by k141_124059_1095_19.
- 2-Oxoglutarate + L-Cysteine ⇌ L-Glutamate + Mercaptopyruvate in the cytosol. L-Cysteine:2-oxoglutarate aminotransferase (EC 2.6.1.1), encoded by k141_124059_1095_19.
- 2-Oxoglutarate + L-Cysteate ⇌ L-Glutamate + 3-Sulfopyruvate in the cytosol. L-Cysteate:2-oxoglutarate aminotransferase (EC 2.6.1.1), encoded by k141_124059_1095_19.
- 2-Oxoglutarate + 3-Sulfinoalanine ⇌ L-Glutamate + 3-Sulfinopyruvate in the cytosol. 3-Sulfino-L-alanine:2-oxoglutarate aminotransferase (EC 2.6.1.1), encoded by k141_124059_1095_19.
- 2-Oxoglutarate + (2S,4R)-2-amino-4-hydroxypentanedioate ⇌ L-Glutamate + (2R)-2-hydroxy-4-oxopentanedioate in the cytosol. L-erythro-4-Hydroxyglutamate:2-oxoglutarate aminotransferase (EC 2.6.1.1), encoded by k141_124059_1095_19.